Omega-6 fatty acid metabolism in Homo sapiens
Subsystem of blankName (saracardoso/Metabolic_Models), a genome-scale metabolic model of Homo sapiens. It holds 39 reactions and 38 genes.

1. MAR02368, EC 1.14.19.3
   H+ + linoleoyl-CoA + NADPH + O2 => gamma-linolenoyl-CoA + 2 H2O + NADP+  (cytosol)
   Genes: FADS2 or FADS1 or FADS3
   KEGG R03814; MetaNetX MNXR108447 Closed in the default model.

2. MAR02371, EC 2.3.1.199
   gamma-linolenoyl-CoA + H+ + malonyl-CoA => 3-oxo-dihomo-gamma-linolenoyl-CoA + CO2 + CoA  (cytosol)
   Genes: ELOVL5 or ELOVL1 or ELOVL4 or ELOVL3 or ELOVL7 or ELOVL6 or ELOVL2
   Evidence: PMID 10970790, 10970790
   MetaNetX MNXR103788

3. MAR02374
   3-oxo-dihomo-gamma-linolenoyl-CoA + H+ + NADPH => 3(S)-hydroxy-dihomo-gamma-linolenoyl-CoA + NADP+  (cytosol)

4. MAR02376
   3(S)-hydroxy-dihomo-gamma-linolenoyl-CoA => H2O + trans-2-cis,cis,cis-8,11,14-eicosatetraenoyl-CoA  (cytosol)

5. MAR02378, EC 1.3.1.93
   H+ + NADPH + trans-2-cis,cis,cis-8,11,14-eicosatetraenoyl-CoA => dihomo-gamma-linolenoyl-CoA + NADP+  (cytosol)
   Genes: TECR or TECRL
   Evidence: PMID 10970790, 10970790
   MetaNetX MNXR103789

6. MAR02380, EC 1.14.19.-
   dihomo-gamma-linolenoyl-CoA + H+ + NADPH + O2 => arachidonyl-CoA + 2 H2O + NADP+  (cytosol)
   Genes: FADS2 or FADS1 or FADS3 Closed in the default model.

7. MAR02383, EC 2.3.1.199
   arachidonyl-CoA + H+ + malonyl-CoA => 3-oxo-docosa-7,10,13,16-all-cis-tetraenoyl-CoA + CO2 + CoA  (cytosol)
   Genes: ELOVL5 or ELOVL1 or ELOVL4 or ELOVL3 or ELOVL7 or ELOVL6 or ELOVL2
   Evidence: PMID 10970790, 10970790
   MetaNetX MNXR103807, MNXR119827

8. MAR02387, EC 1.1.1.330
   3-oxo-docosa-7,10,13,16-all-cis-tetraenoyl-CoA + H+ + NADPH => 3(S)-hydroxy-docosa-7,10,13,16-all-cis-tetraenoyl-CoA + NADP+  (cytosol)
   Genes: HSD17B12
   Evidence: PMID 10970790, 10970790
   MetaNetX MNXR103808

9. MAR02389, EC 4.2.1.134
   3(S)-hydroxy-docosa-7,10,13,16-all-cis-tetraenoyl-CoA => (2E,7Z,10Z,13Z,16Z)-docosapentaenoyl-CoA + H2O  (cytosol)
   Genes: HACD3 or HIGD2A or HACD1 or HACD4 or HACD2
   Evidence: PMID 10970790, 10970790
   MetaNetX MNXR103809

10. MAR02391
   (2E,7Z,10Z,13Z,16Z)-docosapentaenoyl-CoA + H+ + NADPH => (7Z,10Z,13Z,16Z)-docosatetraenoyl-CoA + NADP+  (cytosol)
   Rhea 39332, 39331

11. MAR02393
   (7Z,10Z,13Z,16Z)-docosatetraenoyl-CoA + H+ + NADPH + O2 => (4Z,7Z,10Z,13Z,16Z)-docosapentaenoyl-CoA + 2 H2O + NADP+  (cytosol) Closed in the default model.

12. MAR02395, EC 2.3.1.199
   (7Z,10Z,13Z,16Z)-docosatetraenoyl-CoA + H+ + malonyl-CoA => 3-oxo-tetracosa-9,12,15,18-all-cis-tetraenoyl-CoA + CO2 + CoA  (cytosol)
   Genes: ELOVL5 or ELOVL1 or ELOVL4 or ELOVL3 or ELOVL7 or ELOVL6 or ELOVL2

13. MAR02397, EC 1.1.1.330
   3-oxo-tetracosa-9,12,15,18-all-cis-tetraenoyl-CoA + H+ + NADPH => 3(S)-hydroxy-tetracosa-12,15,18,21-all-cis-tetraenoyl-CoA + NADP+  (cytosol)
   Genes: HSD17B12
   Evidence: PMID 10970790, 10970790
   MetaNetX MNXR103810

14. MAR02399, EC 4.2.1.134
   3(S)-hydroxy-tetracosa-12,15,18,21-all-cis-tetraenoyl-CoA => 2-trans-9,12,15,18-all-cis-tetracosapentaenoyl-CoA + H2O  (cytosol)
   Genes: HACD3 or HIGD2A or HACD1 or HACD4 or HACD2
   Evidence: PMID 10970790, 10970790
   MetaNetX MNXR103811

15. MAR02401, EC 1.3.1.93
   2-trans-9,12,15,18-all-cis-tetracosapentaenoyl-CoA + H+ + NADPH => (9Z,12Z,15Z,18Z)-tetracosatetraenoyl-CoA + NADP+  (cytosol)
   Genes: TECR or TECRL
   Evidence: PMID 10970790, 10970790
   MetaNetX MNXR103806

16. MAR02403
   (9Z,12Z,15Z,18Z)-tetracosatetraenoyl-CoA + H+ + NADPH + O2 => (6Z,9Z,12Z,15Z,18Z)-tetracosapentaenoyl-CoA + 2 H2O + NADP+  (cytosol) Closed in the default model.

17. MAR02415, EC 2.3.1.199
   dihomo-gamma-linolenoyl-CoA + H+ + malonyl-CoA => 3-oxo-docosa-cis,cis,cis-10,13,16-trienoyl-CoA + CO2 + CoA  (cytosol)
   Genes: ELOVL5 or ELOVL1 or ELOVL4 or ELOVL3 or ELOVL7 or ELOVL6 or ELOVL2
   Evidence: PMID 10970790, 10970790
   MetaNetX MNXR103816

18. MAR02417, EC 1.1.1.330
   3-oxo-docosa-cis,cis,cis-10,13,16-trienoyl-CoA + H+ + NADPH => 3(S)-hydroxy-10,13,16-all-cis-docosatrienoyl-CoA + NADP+  (cytosol)
   Genes: HSD17B12
   Evidence: PMID 10970790, 10970790
   MetaNetX MNXR103817

19. MAR02419, EC 4.2.1.134
   3(S)-hydroxy-10,13,16-all-cis-docosatrienoyl-CoA => H2O + trans,cis,cis,cis-2,10,13,16-docosatetraenoyl-CoA  (cytosol)
   Genes: HACD3 or HIGD2A or HACD1 or HACD4 or HACD2
   Evidence: PMID 10970790, 10970790
   MetaNetX MNXR103818

20. MAR02421, EC 1.3.1.93
   H+ + NADPH + trans,cis,cis,cis-2,10,13,16-docosatetraenoyl-CoA => 10,13,16-docosatrienoyl-CoA + NADP+  (cytosol)
   Genes: TECR or TECRL
   Evidence: PMID 10970790, 10970790
   MetaNetX MNXR103819

21. MAR02408, EC 1.3.3.6
   (6Z,9Z,12Z,15Z,18Z)-tetracosapentaenoyl-CoA + O2 => H2O2 + trans-2-all-cis-6,9,12,15,18-tetracosahexaenoyl-CoA  (peroxisome)
   Genes: ACOX3 or ACOX1
   Evidence: PMID 11734209, 11734209

22. MAR02409, EC 4.2.1.17
   H2O + trans-2-all-cis-6,9,12,15,18-tetracosahexaenoyl-CoA => 3(S)-hydroxy-tetracosa-6,9,12,15,18-all-cis-pentaenoyl-CoA  (peroxisome)
   Genes: HADHA and EHHADH and ECI1 and ECI2
   Evidence: PMID 11734209, 11734209

23. MAR02410, EC 1.1.1.35, 1.1.1.211
   3(S)-hydroxy-tetracosa-6,9,12,15,18-all-cis-pentaenoyl-CoA + NAD+ => 3-oxo-all-cis-6,9,12,15,18-tetracosapentaenoyl-CoA + H+ + NADH  (peroxisome)
   Genes: ACAA1 and EHHADH and HSD17B4
   Evidence: PMID 11734209, 11734209

24. MAR02411, EC 2.3.1.16
   3-oxo-all-cis-6,9,12,15,18-tetracosapentaenoyl-CoA + CoA => (4Z,7Z,10Z,13Z,16Z)-docosapentaenoyl-CoA + acetyl-CoA  (peroxisome)
   Genes: ACAA1 and MYO5B
   Evidence: PMID 11734209, 11734209
   KEGG R07953

25. MAR02423, EC 2.3.1.199
   H+ + linoleoyl-CoA + malonyl-CoA => 3-oxoeicosa-cis,cis-11,14-dienoyl-CoA + CO2 + CoA  (cytosol)
   Genes: ELOVL5 or ELOVL1 or ELOVL4 or ELOVL3 or ELOVL7 or ELOVL6 or ELOVL2
   Evidence: PMID 10970790, 10970790
   MetaNetX MNXR103812

26. MAR02426, EC 1.1.1.330
   3-oxoeicosa-cis,cis-11,14-dienoyl-CoA + H+ + NADPH => (3S)-hydroxy-eicosa-cis,cis-11,14-dienoyl-CoA + NADP+  (cytosol)
   Genes: HSD17B12
   Evidence: PMID 10970790, 10970790
   MetaNetX MNXR103813

27. MAR02428, EC 4.2.1.134
   (3S)-hydroxy-eicosa-cis,cis-11,14-dienoyl-CoA => H2O + trans,cis,cis-2,11,14-eicosatrienoyl-CoA  (cytosol)
   Genes: HACD3 or HIGD2A or HACD1 or HACD4 or HACD2
   Evidence: PMID 10970790, 10970790
   MetaNetX MNXR103814

28. MAR02430, EC 1.3.1.93
   H+ + NADPH + trans,cis,cis-2,11,14-eicosatrienoyl-CoA => (11Z,14Z)-eicosadienoyl-CoA + NADP+  (cytosol)
   Genes: TECR or TECRL
   Evidence: PMID 10970790, 10970790
   MetaNetX MNXR103815

29. MAR02433, EC 2.3.1.199
   (11Z,14Z)-eicosadienoyl-CoA + H+ + malonyl-CoA => 3-oxodocasa-cis,cis-13,16-dienoyl-CoA + CO2 + CoA  (cytosol)
   Genes: ELOVL5 or ELOVL1 or ELOVL4 or ELOVL3 or ELOVL7 or ELOVL6 or ELOVL2
   Evidence: PMID 10970790, 10970790
   MetaNetX MNXR103812

30. MAR02434, EC 1.1.1.330
   3-oxodocasa-cis,cis-13,16-dienoyl-CoA + H+ + NADPH => (3S)-hydroxy-docasa-cis,cis-13,16-dienoyl-CoA + NADP+  (cytosol)
   Genes: HSD17B12
   Evidence: PMID 10970790, 10970790
   MetaNetX MNXR103813

31. MAR02435, EC 4.2.1.134
   (3S)-hydroxy-docasa-cis,cis-13,16-dienoyl-CoA => H2O + trans,cis,cis-2,13,16-docasatrienoyl-CoA  (cytosol)
   Genes: HACD3 or HIGD2A or HACD1 or HACD4 or HACD2
   Evidence: PMID 10970790, 10970790
   MetaNetX MNXR103814

32. MAR02436, EC 1.3.1.93
   H+ + NADPH + trans,cis,cis-2,13,16-docasatrienoyl-CoA => (13Z,16Z)-docosadienoyl-CoA + NADP+  (cytosol)
   Genes: TECR or TECRL
   Evidence: PMID 10970790, 10970790
   MetaNetX MNXR103815

33. MAR03452, EC 1.3.8.7, 1.3.8.8, 1.3.8.9, 1.3.99.-
   FAD + gamma-linolenoyl-CoA => (2E,6Z,9Z,12Z)-octadecatetraenoyl-CoA + FADH2  (mitochondria)
   Genes: ACADVL or ACADL or ACADM or ACAD9
   Evidence: PMID 10407780, 7775433

34. MAR03453, EC 4.2.1.17
   (2E,6Z,9Z,12Z)-octadecatetraenoyl-CoA + H2O => 3(S)-hydroxy-(6Z,9Z,12Z)-octadecatrienoyl-CoA  (mitochondria)
   Genes: HADHA and EHHADH and ECHS1
   Evidence: PMID 10407780, 7775433

35. MAR03454, EC 1.1.1.35, 1.1.1.211
   3(S)-hydroxy-(6Z,9Z,12Z)-octadecatrienoyl-CoA + NAD+ <=> 3-oxo-(6Z,9Z,12Z)-octadecatrienoyl-CoA + H+ + NADH  (mitochondria)
   Genes: HSD17B10 and HADHA and HADH
   Evidence: PMID 10407780, 7775433

36. MAR03455, EC 2.3.1.16, 1.1.1.211
   (4Z,7Z,10Z)-hexadecatrienoyl-CoA + acetyl-CoA <=> 3-oxo-(6Z,9Z,12Z)-octadecatrienoyl-CoA + CoA  (mitochondria)
   Genes: HADHA and HADHB and ACAA2
   Evidence: PMID 10407780, 7775433

37. MAR03456, EC 1.3.8.7, 1.3.8.8, 1.3.8.9, 1.3.99.-
   (4Z,7Z,10Z)-hexadecatrienoyl-CoA + O2 => (2E,4Z,7Z,10Z)-hexadecatetraenoyl-CoA + H2O2  (mitochondria)
   Genes: ACADVL or ACADL or ACADM or ACAD9
   Evidence: PMID 10407780, 7775433

38. MAR03457, EC 1.3.1.34
   (2E,4Z,7Z,10Z)-hexadecatetraenoyl-CoA + H+ + NADPH <=> (3Z,7Z,10Z)-hexadecatrienoyl-CoA + NADP+  (mitochondria)
   Genes: DECR1 or DECR2
   Evidence: PMID 10407780, 7775433

39. MAR03458, EC 5.3.3.8
   (3Z,7Z,10Z)-hexadecatrienoyl-CoA => trans,cis,cis-2,7,10-hexadecatrienoyl-CoA  (mitochondria)
   Genes: ECI1 or ECI2
   Evidence: PMID 10407780, 7775433